Glyoxylate and dicarboxylate metabolism in an organism or community that the file does not name
Subsystem of SRR9205931.asm1 (Gibbons-Lab/2021_microbiome_course_data), a genome-scale metabolic model of an organism or community that the file does not name. It holds 4 reactions and 5 genes.
The model file names no subsystems; reactions are grouped by the subsystem or pathway that their identifiers have in BiGG, VMH, KEGG or MetaCyc, so a group may be only a fragment of its pathway.

reaction | equation | compartment | EC | gene rule | PMID
DDPGA: 2-dehydro-3-deoxy-phosphogluconate aldolase | 4 Hydroxy 2 oxoglutarate <=> Glyoxylate + Pyruvate | cytosol | 4.1.3.16, 4.1.3.42 | k141_43_48 | -
GLXO1: Glyoxylate oxidase | Glyoxylate + H2O + NAD+ => 2 H+ + NADH + Oxalate | cytosol | - | k141_64_41 | -
SPT_syn: Serine-glyoxilate aminotransferase | Glyoxylate + L-Serine <=> Glycine + Hydroxypyruvate | cytosol | 2.6.1.45 | - | -
HBCHLR: (3R)-3-Hydroxybutanoyl-CoA hydro-lyase | (R)-3-Hydroxybutyryl-CoA <=> Crotonoyl-CoA + H2O | cytosol | 4.2.1.55 | k141_52_9 or k141_59_2 or k141_68_58 | -